One subsystem of Naive_SpecificModel_matlab (HelikarLab/COMO), a genome-scale metabolic model of Homo sapiens: 4 reactions and 5 genes.

reaction | equation | compartment | EC | gene rule | PMID
MEVK1c | ATP + (R)-Mevalonate => (R)-5-Phosphonatomevalonate + ADP + H+ | cytoplasm | - | MVK | 12121718
PMEVKc | (R)-5-Phosphonatomevalonate + ATP => (R)-5-Diphosphomevalonate + ADP | cytoplasm | - | PMVK | 12121718
DPMVDc | (R)-5-Diphosphomevalonate + ATP => ADP + CO2 + Isopentenyl Diphosphate + Orthophosphate | cytoplasm | - | MVD | 12121718
Isopentenyl-diphosphate D-isomerase | Isopentenyl Diphosphate <=> Dimethylallyl Diphosphate | cytoplasm | 5.3.3.2 | IDI1 or IDI2 | 12121718

Genes: MVD, IDI1, IDI2, MVK, PMVK

Subsystem: Squalene and cholesterol synthesis